A KEGG organism pathway
Organism: Lysobacter enzymogenes C3 (Prokaryotes > Bacteria > other Gammaproteobacteria > Lysobacter)
Genes are placed on KEGG's reference pathway by orthology. The organism may not use every step.

[Reactions]
- L-Tyrosine <=> 3-(4-Hydroxyphenyl)pyruvate. L-Tyrosine + 2-Oxoglutarate <=> 3-(4-Hydroxyphenyl)pyruvate + L-Glutamate (R00734, EC 2.6.1.1, 2.6.1.9). Catalysed by aspartate aminotransferase: GLE_3747; histidinol-phosphate aminotransferase: GLE_2982, GLE_1899.

Name of this pathway: Novobiocin biosynthesis - Lysobacter enzymogenes C3
KEGG pathway lez00401
Class: Metabolism > Biosynthesis of other secondary metabolites
